1095769.4 (emmamglass/ProbioticsAndWomensHealth): Pyruvate metabolism
Organism: Noviherbaspirillum massiliense JC206
12 reactions and 18 genes.
The model file names no subsystems; reactions are grouped by the subsystem or pathway that their identifiers have in BiGG, VMH, KEGG or MetaCyc, so a group may be only a fragment of its pathway.
The model names genes by KEGG entries, such as asd:AS9A_2127. These are probably homologs, not this organism's own genes.

- (R)-S-Lactoylglutathione ⇌ 2-Oxopropanal + GSH in the cytosol. (R)-S-Lactoylglutathione methylglyoxal-lyase (isomerizing) (EC 4.4.1.5), encoded by asd:AS9A_2127 or lyz:DCE79_06700 or hee:hmeg3_19875 or abut:Ami103574_04890.
- H2O + (R)-S-Lactoylglutathione ⇌ D-Lactate + GSH + H+ in the cytosol. Glyoxalase Ii (EC 3.1.2.6), encoded by nok:FAY22_04820 or psee:FRP1_23030 or lfu:HR49_12280.
- 2 Cytochrome c3+ + D-Lactate ⇌ Pyruvate + 2 H+ + 2 Cytochrome c2+ in the cytosol. (R)-Lactate:ferricytochrome-c 2-oxidoreductase (EC 1.1.2.4), encoded by nok:FAY22_21725 or rle:RL0959.
- 2 Cytochrome c3+ + L-Lactate ⇌ Pyruvate + 2 H+ + 2 Cytochrome c2+ in the cytosol. L-Lactate Dehydrogenase (Ferricytochrome) (EC 1.1.2.3), encoded by spiu:SPICUR_03650.
- H2O + ATP + Pyruvate → Phosphate + AMP + Phosphoenolpyruvate + 3 H+ in the cytosol. ATP:pyruvate, water phosphotransferase (EC 2.7.9.2), encoded by nok:FAY22_06380.
- NTP + Pyruvate ⇌ NDP + Phosphoenolpyruvate + H+ in the cytosol. NTP:pyruvate O2-phosphotransferase (EC 2.7.1.40), encoded by nok:FAY22_12840.
- NADP + L-Malate ⇌ NADPH + CO2 + Pyruvate in the cytosol. Malate Dehydrogenase (Oxaloacetate Decarboxylating) (Nadp+) (EC 1.1.1.40), encoded by nok:FAY22_12370 or cbw:RR42_m1076.
- Ferricytochrome b1 + H2O + Pyruvate ⇌ Ferrocytochrome b1 + CO2 + Acetate + 2 H+ in the cytosol. Pyruvate:Ubiquinone Oxidoreductase (EC 1.2.5.1), encoded by nok:FAY22_07995.
- ATP + Acetate → Acetyl adenylate + PPi in the cytosol. ATP:acetate adenylyltransferase (EC 6.2.1.1), encoded by nok:FAY22_05150.
- CoA + Acetyl adenylate ⇌ AMP + Acetyl-CoA + H+ in the cytosol. Acetyl Adenylate:Coa Acetyltransferase (EC 6.2.1.1), encoded by nok:FAY22_05150.
- H2O + Acetyl-CoA + Glyoxalate → CoA + H+ + L-Malate in the cytosol. Malate Synthase (EC 2.3.3.9, 4.1.3.2), encoded by nok:FAY22_17865.
- Acetylphosphate + H2O → Phosphate + Acetate + H+ in the cytosol. Acylphosphatase (EC 3.6.1.7), encoded by nok:FAY22_20920.